Cardiolipin Biosynthesis CL(i-14:0/15:0/i-20:0/21:0) (PW234987)

Organism: Homo sapiens
Category: Metabolic

Description:
Cardiolipin (CL) is an important component of the inner mitochondrial membrane where it constitutes about 20% of the total lipid composition. It is essential for the optimal function of numerous enzymes that are involved in mitochondrial energy metabolism (Wikipedia). Cardiolipin biosynthesis occurs mainly in the mitochondria, but there also exists an alternative synthesis route for CDP-diacylglycerol that takes place in the endoplasmic reticulum. This second route may supplement this pathway. All membrane-localized enzymes are coloured dark green in the image. First, dihydroxyacetone phosphate (or glycerone phosphate) from glycolysis is used by the cytosolic enzyme glycerol-3-phosphate dehydrogenase [NAD(+)] to synthesize sn-glycerol 3-phosphate. Second, the mitochondrial outer membrane enzyme glycerol-3-phosphate acyltransferase esterifies an acyl-group to the sn-1 position of sn-glycerol 3-phosphate to form 1-acyl-sn-glycerol 3-phosphate (lysophosphatidic acid or LPA). Third, the enzyme 1-acyl-sn-glycerol-3-phosphate acyltransferase converts LPA into phosphatidic acid (PA or 1,2-diacyl-sn-glycerol 3-phosphate) by esterifying an acyl-group to the sn-2 position of the glycerol backbone. PA is then transferred to the inner mitochondrial membrane to continue cardiolipin synthesis. Fourth, magnesium-dependent phosphatidate cytidylyltransferase catalyzes the conversion of PA into CDP-diacylglycerol. Fifth, CDP-diacylglycerol--glycerol-3-phosphate 3-phosphatidyltransferase synthesizes phosphatidylglycerophosphate (PGP). Sixth, phosphatidylglycerophosphatase and protein-tyrosine phosphatase dephosphorylates PGP to form phosphatidylglycerol (PG). Last, cardiolipin synthase catalyzes the synthesis of cardiolipin by transferring a phosphatidyl group from a second CDP-diacylglycerol to PG. It requires a divalent metal cation cofactor.

Reactions among these elements:
1. Dihydroxyacetone phosphate + NADH => Glycerol 3-phosphate + NAD; catalysed by Glycerol-3-phosphate dehydrogenase [NAD(+)], cytoplasmic (GPD1)
2. Isotetradecanoyl-CoA + Glycerol 3-phosphate => Coenzyme A + LysoPA(i-14:0/0:0); catalysed by Glycerol-3-phosphate acyltransferase (GPAM)

Proteins:
Glycerol-3-phosphate dehydrogenase [NAD(+)], cytoplasmic (GPD1, P21695); 1-Acyl-sn-glycerol-3-phosphate acyltransferase epsilon (AGPAT5, Q9NUQ2); Phosphatidate cytidylyltransferase 2 (CDS2, O95674); CDP-diacylglycerol--glycerol-3-phosphate 3-phosphatidyltransferase, mitochondrial (PGS1, Q32NB8); Phosphatidylglycerophosphatase and protein-tyrosine phosphatase 1 (PTPMT1, Q8WUK0); Cardiolipin synthase (CRLS1, Q9UJA2); Glycerol-3-phosphate acyltransferase

Genes in the diagram:
GPAM

Metabolites:
Coenzyme A; Cytidine monophosphate; Cytidine triphosphate; Dihydroxyacetone phosphate; Glycerol 3-phosphate; Hydrogen Ion; Isotetradecanoyl-CoA; LysoPA(i-14:0/0:0); NAD; NADH; Pentadecanoyl-CoA; PG(16:0/16:0); Phosphate; Pyrophosphate; Water

References:
PMID 16678169, PMID 21173190, PMID 22409430, PMID 16460752